Glyoxylate and dicarboxylate metabolism in Gardnerella vaginalis
Subsystem of 2702.348 (emmamglass/Gardnerella_Pangenome), a genome-scale metabolic model of Gardnerella vaginalis. It holds 3 reactions and 5 genes.
The model file names no subsystems; reactions are grouped by the subsystem or pathway that their identifiers have in BiGG, VMH, KEGG or MetaCyc, so a group may be only a fragment of its pathway.
Identifiers like lwi:UE46_00685 are KEGG genes, often of other species, which seem to stand in for this genome's matching genes.

1. Phosphoglycolate Phosphatase, Glyoxysomal (rxn35247_c), EC 3.1.3.18
   2-Phosphoglycolate + H2O -> Phosphate + Glycolate  (cytosol)
   Genes: lwi:UE46_00685

2. Glycolate dehydrogenase (NAD) (rxn34300_c), EC 1.1.1.26, 1.1.1.29, 1.1.99.14
   Glycolate + NAD <-> Glyoxalate + NADH + H+  (cytosol)
   Genes: lff:LBFF_0171 or mhw:ACT01_07105

3. Aminomethyltransferase (rxn19763_c), EC 1.4.4.2, 1.8.1.4, 2.1.2.10
   NAD + Glycine + Tetrahydrofolate <-> NADH + CO2 + NH3 + 5-10-Methylenetetrahydrofolate  (cytosol)
   Genes: lre:Lreu_0634 or lor:AYI71_00265